Bifidobacterium_breve (ChildrenGutMicrobialGEMs): Pentose and glucuronate interconversions
Organism: Bifidobacterium breve
5 reactions.

1. L-ribulose-5-phosphate 4-epimerase (rxn04082), EC 5.1.3.4
   L-ribulose-5-phosphate <=> D-Xylulose5-phosphate  (cyrosol)

2. ATP:D-xylulose 5-phosphotransferase (rxn01199), EC 2.7.1.17
   ATP + D-Lyxulose <=> ADP + D-Xylulose5-phosphate  (cyrosol)

3. L-Arabitol:NADP+ 1-oxidoreductase (rxn01291), EC 1.1.1.21
   NADP + L-Lyxitol <=> H+ + NADPH + L-Arabinose  (cyrosol)

4. Xylitol:NAD+ 2-oxidoreductase (D-xylulose-forming) (rxn01385), EC 1.1.1.9
   NAD + Xylitol <=> H+ + D-Lyxulose + NADH  (cyrosol)

5. UTP:alpha-D-glucose-1-phosphate uridylyltransferase (rxn00213), EC 2.7.7.9
   Glucose-1-phosphate + UTP <=> PPi + UDP-glucose  (cyrosol)